Stanieria-Cyanosphaera (paromita98/RECONSTRUCTION-OF-GENOME-SCALE-METABOLIC-MODEL): L-arginine biosynthesis IV (archaebacteria)
Organism: Stanieria cyanosphaera
5 reactions and 4 genes.

- H2O + 2 ATP + L-Glutamine + H2CO3 -> Phosphate + 2 H+ + 2 ADP + L-Glutamate + Carbamoylphosphate in the cytosol. hydrogen-carbonate:L-glutamine amido-ligase (ADP-forming, carbamate-phosphorylating) (EC 6.3.5.5, 2.7.2.9), encoded by NC_019748_1_2553218_2556469 and NC_019748_1_364422_365519. KEGG R00575; MetaNetX MNXR96485.
- Carbamoylphosphate + Ornithine -> Phosphate + H+ + Citrulline in the cytosol. Carbamoyl-phosphate:L-ornithine carbamoyltransferase (EC 2.1.3.3), no gene assigned. KEGG R01398; MetaNetX MNXR102137.
- ATP + L-Aspartate + Citrulline -> PPi + 2 H+ + AMP + L-Argininosuccinate in the cytosol. L-Citrulline:L-aspartate ligase (AMP-forming) (EC 6.3.4.5), encoded by NC_019748_1_4861279_4860083. MetaNetX MNXR95949.
- L-Argininosuccinate <-> Fumarate + L-Arginine in the cytosol. 2-(Nomega-L-arginino)succinate arginine-lyase (fumarate-forming) (EC 4.3.2.1), encoded by NC_019748_1_2632650_2631298. MetaNetX MNXR95948.
- NH3 + 2 ATP + H2CO3 -> Phosphate + 2 H+ + 2 ADP + Carbamoylphosphate in the cytosol. rxn07456 (EC 6.3.5.5, 2.7.2.9), encoded by NC_019748_1_2553218_2556469 and NC_019748_1_364422_365519. KEGG R07641; MetaNetX MNXR96486.